One subsystem of AGORA2 Pseudomonas fluorescens NCIMB 11764, a genome-scale metabolic model of Pseudomonas fluorescens NCIMB 11764, version 2.01: 15 reactions and 7 genes.
Reactions are grouped by the subsystem they have in other AGORA2 strains.

reaction | equation | compartment | EC | gene rule | PMID
8-amino-7-oxononanoate synthase | L-alanine + H+ + Pimeloyl-CoA ⇌ 8-Amino-7-oxononanoate + CO2 + CoA | cytoplasm | 2.3.1.47 | - | -
adenosylmethionine-8-amino-7-oxononanoate transaminase | 8-Amino-7-oxononanoate + S-Adenosyl-L-methionine ⇌ S-Adenosyl-4-methylthio-2-oxobutanoate + 7,8-Diaminononanoate | cytoplasm | 2.6.1.62 | 1221522.3.5133.peg | -
dethiobiotin synthase | ATP + CO2 + 7,8-Diaminononanoate → ADP + Dethiobiotin + 3 H+ + phosphate | cytoplasm | 6.3.3.3 | 1221522.3.5253.peg | -
Biotin synthase | S-Adenosyl-L-methionine + Dethiobiotin + Sulfur → Biotin + 5-Deoxyadenosine + H+ + L-methionine | cytoplasm | 2.8.1.6 | 1221522.3.5249.peg | -
biotin-carboxyl-carrier-protein:carbon-dioxide ligase (ADP-forming) | Holocarboxylase (biotin covalent bound to Lys residue of apoC) + ATP + Bicarbonate → ADP + Carboxybiotin-carboxyl-carrier protein + H+ + phosphate | cytoplasm | - | B723_RS08605 and unknown gene and B723_RS01895 and B723_RS08600 | -
Malonyl-CoA methyltransferase BioC | S-Adenosyl-L-methionine + Malonyl-CoA → S-Adenosyl-L-homocysteine + Malonyl-CoA methyl ester | cytoplasm | 2.1.1.197 | - | -
Malonyl-CoA condensation catalyzed by FabH | H+ + Malonyl-[acyl-carrier protein] + Malonyl-CoA methyl ester → 3-ketoglutaryl-ACP methyl ester + CO2 + CoA | cytoplasm | - | - | -
3-ketoacyl-ACP-reductase (FabG) | 3-ketoglutaryl-ACP methyl ester + H+ + NADPH → 3-hydroxyglutaryl-ACP methyl ester + NADP+ | cytoplasm | - | - | -
3-hydroxyacyl-ACP-dehydratase (FabZ) | 3-hydroxyglutaryl-ACP methyl ester → Enoylglutaryl-ACP methyl ester + H2O | cytoplasm | - | - | -
Enoyl-ACP-reductase (FabI) | Enoylglutaryl-ACP methyl ester + H+ + NADPH → Glutaryl-ACP methyl ester + NADP+ | cytoplasm | - | - | -
Glutaryl-ACP condensation catalyzed by FabB or FabF | Glutaryl-ACP methyl ester + H+ + Malonyl-[acyl-carrier protein] → 3-ketopimeloyl-ACP methyl ester + acyl carrier protein + CO2 | cytoplasm | - | - | -
3-ketoacyl-ACP-reductase (FabG) | 3-ketopimeloyl-ACP methyl ester + H+ + NADPH → 3-hydroxypimeloyl-ACP methyl ester + NADP+ | cytoplasm | - | - | -
3-hydroxyacyl-ACP-dehydratase (FabZ) | 3-hydroxypimeloyl-ACP methyl ester → Enoylpimeloyl-ACP methyl ester + H2O | cytoplasm | - | - | -
Enoyl-ACP-reductase (FabI) | Enoylpimeloyl-ACP methyl ester + H+ + NADPH → NADP+ + Pimeloyl-ACP methyl ester | cytoplasm | - | - | -
Cleavage of ester from pimeloyl-ACP methyl ester (BioH) | H2O + Pimeloyl-ACP methyl ester → H+ + methanol + Pimeloyl-ACP | cytoplasm | 3.1.1.85 | 1221522.3.5251_5.peg | -

Genes: 1221522.3.5133.peg, B723_RS08605, B723_RS01895, B723_RS08600, 1221522.3.5249.peg, 1221522.3.5253.peg, 1221522.3.5251_5.peg

Subsystem: Biotin metabolism